One subsystem of SRR9274838.asm1 (Gibbons-Lab/2021_microbiome_course_data), a genome-scale metabolic model of an organism or community that the file does not name: 3 reactions and 4 genes.
The model file names no subsystems; reactions are grouped by the subsystem or pathway that their identifiers have in BiGG, VMH, KEGG or MetaCyc, so a group may be only a fragment of its pathway.

1. Menaquinol oxidase  71 protons
   2 H+ [cytosol] + Menaquinol 7 [cytosol] + 0.5 O2 [cytosol] -> H2O [cytosol] + 2 H+ [extracellular space] + Menaquinone 7 [cytosol]
   Genes: k141_149_69 or (k141_149_69 and k141_24_61)

2. FMN reductase  NADPH dependent
   FMN C17H19N4O9P + H+ + NADPH -> Flavin mononucleotide reduced C17H21N4O9P + NADP+  (cytosol)
   Genes: k141_260_10

3. Nitrate reductase
   2 H+ [cytosol] + Menaquinol 7 [cytosol] + Nitrate [cytosol] -> H2O [cytosol] + 2 H+ [extracellular space] + Menaquinone 7 [cytosol] + Nitrite [cytosol]
   Genes: k141_134_164

Subsystem: Membrane bioenergetics